Aminopropylcadaverine Biosynthesis (SMP0470259)

Organism: Salmonella enterica subsp. enterica serovar Dublin str. CT02021853
Category: Metabolite Pathway / Metabolic
Propagated by homology from SMP0002053

Description:
Aminopropylcadaverine, a polyamine, is the final product of aminopropylcadaverine biosynthesis pathway. Polyamines are involved in protein synthesis, DNA and RNA related processes, as well as the facilitation of cell stress resistance and membrane integrity; therefore polyamines are essential for cell growth. In this pathway, L-lysine is produced by lysine biosynthesis, then lysine decarboxylase will convert L-lysine into cadaverine. In the final step, spermidine synthase will catalyze cadaverine and decarboxy-SAM to aminopropylcadaverine as well as 5'-Methylthioadenosine.